One subsystem of P3_B4 (Mvgnu/glyclact), a genome-scale metabolic model of an organism or community that the file does not name: 9 reactions and 3 genes.
The model file names no subsystems; reactions are grouped by the subsystem or pathway that their identifiers have in BiGG, VMH, KEGG or MetaCyc, so a group may be only a fragment of its pathway.

reaction | equation | compartment | EC | gene rule | PMID
CHOLINE-SULFATASE-RXN | Choline sulfate + H2O -> Choline + H+ + Sulfate | cytosol | 3.1.6.6 | - | -
Carnitine 3 dehydrogenase | L-Carnitine + NAD+ -> 3 dehydrocarnitine + H+ + NADH | cytosol | - | - | -
3 oxoacid CoA transferase  Succinyl CoA dehydrocarnitine | 3 dehydrocarnitine + Succinyl-CoA -> 3 dehydrocarnitine coenzyme A + Succinate | cytosol | - | - | -
Glycine betaine CoA C acetyltransferase | CoA + 3 dehydrocarnitine coenzyme A <-> Acetyl-CoA + Glycine betaine coenzyme A | cytosol | - | IMMFLOJA_01350 | -
Glycine betaine CoA thioesterase | Glycine betaine coenzyme A + H2O -> CoA + Glycine betaine + H+ | cytosol | - | - | -
Glycine betaine demethylase | Glycine betaine + H2O + O2 -> N,N-Dimethylglycine + Formaldehyde + Hydrogen peroxide | cytosol | - | - | -
Dimethylglycine dehydrogenase | N,N-Dimethylglycine + H2O + NAD+ <-> Formaldehyde + H+ + NADH + Sarcosine | cytosol | - | - | -
Sarcosine oxidase  tetrahydrofolate dependent | O2 + Sarcosine + 5,6,7,8-Tetrahydrofolate -> Glycine + Hydrogen peroxide + 5,10-Methylenetetrahydrofolate | cytosol | - | IMMFLOJA_06031 | -
Putrescine Transaminase  pyruvate | Putrescine + Pyruvate -> 4-Aminobutanal + L-Alanine | cytosol | - | IMMFLOJA_00408 | -

Subsystem: Alternate Carbon and Nitrogen source, Amines and Polyamines Metabolism